One subsystem of YH_bin_16_pep (JianfengLiu1/Biohydrogen_GEMs_iMeta), a genome-scale metabolic model of an organism or community that the file does not name: 3 reactions.
The model file names no subsystems; reactions are grouped by the subsystem or pathway that their identifiers have in BiGG, VMH, KEGG or MetaCyc, so a group may be only a fragment of its pathway.

reaction | equation | compartment | EC | gene rule | PMID
Fatty acid  CoA ligase  tetradecenoate | ATP + CoA + Tetradecenoate (n-C14:1) → AMP + Diphosphate + Tetradecenoyl-CoA (n-C14:1CoA) | cytosol | 6.2.1.3 | - | -
Fatty acid synthase  n C160 | 3 H+ + Malonyl CoA + 2 NADPH + Tetradecanoate (n-C14:0) → CO2 + CoA + H2O + Hexadecanoate (n-C16:0) + 2 NADP+ | cytosol | 2.3.1.85 | - | -
Fatty acid oxidation (n-C16:0) | ATP + 8 CoA + 7 FAD + 7 H2O + Hexadecanoate (n-C16:0) + 7 NAD+ → 8 Acetyl-CoA + AMP + 7 FADH2 + 7 H+ + 7 NADH + Diphosphate | cytosol | - | - | -

Subsystem: Fatty Acid Metabolism